Cardiolipin Biosynthesis CL(10:0/10:0/12:0/i-24:0) (SMP0175372)

Organism: Homo sapiens
Category: Metabolic

Summary
Cardiolipin (CL) is an important component of the inner mitochondrial membrane where it constitutes about 20% of the total lipid composition. It is essential for the optimal function of numerous enzymes that are involved in mitochondrial energy metabolism (Wikipedia). Cardiolipin biosynthesis occurs mainly in the mitochondria, but there also exists an alternative synthesis route for CDP-diacylglycerol that takes place in the endoplasmic reticulum. This second route may supplement this pathway. All membrane-localized enzymes are coloured dark green in the image. First, dihydroxyacetone phosphate (or glycerone phosphate) from glycolysis is used by the cytosolic enzyme glycerol-3-phosphate dehydrogenase [NAD(+)] to synthesize sn-glycerol 3-phosphate. Second, the mitochondrial outer membrane enzyme glycerol-3-phosphate acyltransferase esterifies an acyl-group to the sn-1 position of sn-glycerol 3-phosphate to form 1-acyl-sn-glycerol 3-phosphate (lysophosphatidic acid or LPA). Third, the enzyme 1-acyl-sn-glycerol-3-phosphate acyltransferase converts LPA into phosphatidic acid (PA or 1,2-diacyl-sn-glycerol 3-phosphate) by esterifying an acyl-group to the sn-2 position of the glycerol backbone. PA is then transferred to the inner mitochondrial membrane to continue cardiolipin synthesis. Fourth, magnesium-dependent phosphatidate cytidylyltransferase catalyzes the conversion of PA into CDP-diacylglycerol. Fifth, CDP-diacylglycerol--glycerol-3-phosphate 3-phosphatidyltransferase synthesizes phosphatidylglycerophosphate (PGP). Sixth, phosphatidylglycerophosphatase and protein-tyrosine phosphatase dephosphorylates PGP to form phosphatidylglycerol (PG). Last, cardiolipin synthase catalyzes the synthesis of cardiolipin by transferring a phosphatidyl group from a second CDP-diacylglycerol to PG. It requires a divalent metal cation cofactor.

Reactions among these elements
1. Dihydroxyacetone phosphate + NADH => Glycerol 3-phosphate + NAD; catalysed by Glycerol-3-phosphate dehydrogenase [NAD(+)], cytoplasmic (GPD1)
2. Decanoyl-CoA + Glycerol 3-phosphate => Coenzyme A + LysoPA(10:0/0:0); catalysed by Glycerol-3-phosphate acyltransferase (GPAM), glycerol-3-phosphate acyltransferase
3. LysoPA(10:0/0:0) + Decanoyl-CoA => Coenzyme A + PA(10:0/10:0); catalysed by 1-Acyl-sn-glycerol-3-phosphate acyltransferase epsilon

Proteins
Glycerol-3-phosphate dehydrogenase [NAD(+)], cytoplasmic (GPD1, P21695); 1-Acyl-sn-glycerol-3-phosphate acyltransferase epsilon (AGPAT5, Q9NUQ2); Phosphatidate cytidylyltransferase 2 (CDS2, O95674); CDP-diacylglycerol--glycerol-3-phosphate 3-phosphatidyltransferase, mitochondrial (PGS1, Q32NB8); Phosphatidylglycerophosphatase and protein-tyrosine phosphatase 1 (PTPMT1, Q8WUK0); Cardiolipin synthase (CRLS1, Q9UJA2); Glycerol-3-phosphate acyltransferase

Genes in the diagram
GPAM

Metabolites
CDP-DG(10:0/10:0); Coenzyme A; Cytidine monophosphate; Cytidine triphosphate; Decanoyl-CoA; Dihydroxyacetone phosphate; Glycerol 3-phosphate; Hydrogen Ion; LysoPA(10:0/0:0); NAD; NADH; PA(10:0/10:0); PG(16:0/16:0); PGP(10:0/10:0); Phosphate; Pyrophosphate; Water

References
PMID 16678169, PMID 21173190, PMID 22409430, PMID 18238778, PMID 16460752, PMID 24549054, PMID 7772607, PMID 14702039, PMID 17974005